A KEGG organism pathway
Organism: Roseinatronobacter sp. S2 (Prokaryotes > Bacteria > Alphaproteobacteria > Roseinatronobacter)
Genes are placed on KEGG's reference pathway by orthology. The organism may not use every step.

Reaction sequence 1:
(1) Pyruvate => (S)-2-Acetolactate. (S)-2-Acetolactate + CO2 <=> 2 Pyruvate (R00226, EC 2.2.1.6). Catalysed by acetolactate synthase I/II/III large subunit: P8S53_02500, P8S53_03155, P8S53_15405; acetolactate synthase I/III small subunit: ilvN (P8S53_15400).
(2) (S)-2-Acetolactate <=> 3-Hydroxy-3-methyl-2-oxobutanoic acid (R05071, EC 1.1.1.86). Catalysed by ketol-acid reductoisomerase: ilvC (P8S53_07395).
(3) 3-Hydroxy-3-methyl-2-oxobutanoic acid => (R)-2,3-Dihydroxy-3-methylbutanoate. (R)-2,3-Dihydroxy-3-methylbutanoate + NADP+ <=> 3-Hydroxy-3-methyl-2-oxobutanoic acid + NADPH + H+ (R04440, EC 1.1.1.86). Catalysed by ketol-acid reductoisomerase: ilvC.
  Alternative to steps 2-3: (S)-2-Acetolactate => (R)-2,3-Dihydroxy-3-methylbutanoate. (R)-2,3-Dihydroxy-3-methylbutanoate + NADP+ <=> (S)-2-Acetolactate + NADPH + H+ (R04439, EC 1.1.1.86). Catalysed by ketol-acid reductoisomerase: ilvC.
(4) (R)-2,3-Dihydroxy-3-methylbutanoate => 3-Methyl-2-oxobutanoic acid. (R)-2,3-Dihydroxy-3-methylbutanoate <=> 3-Methyl-2-oxobutanoic acid + H2O (R04441, EC 4.2.1.9). Catalysed by dihydroxy-acid dehydratase: ilvD (P8S53_01325).
(5) 3-Methyl-2-oxobutanoic acid <=> L-Valine. L-Valine + 2-Oxoglutarate <=> 3-Methyl-2-oxobutanoic acid + L-Glutamate (R01214, EC 2.6.1.42). Catalysed by branched-chain amino acid aminotransferase: P8S53_12870, P8S53_13195.
(6) New starting compound: 2-Oxobutanoate => (S)-2-Aceto-2-hydroxybutanoate. Pyruvate + 2-Oxobutanoate <=> (S)-2-Aceto-2-hydroxybutanoate + CO2 (R08648, EC 2.2.1.6). Catalysed by acetolactate synthase I/II/III large subunit: P8S53_02500, P8S53_03155, P8S53_15405; acetolactate synthase I/III small subunit: ilvN.
(7) (S)-2-Aceto-2-hydroxybutanoate <=> (R)-3-Hydroxy-3-methyl-2-oxopentanoate (R05069, EC 1.1.1.86). Catalysed by ketol-acid reductoisomerase: ilvC.
(8) (R)-3-Hydroxy-3-methyl-2-oxopentanoate => (R)-2,3-Dihydroxy-3-methylpentanoate. (R)-2,3-Dihydroxy-3-methylpentanoate + NADP+ <=> (R)-3-Hydroxy-3-methyl-2-oxopentanoate + NADPH + H+ (R05068, EC 1.1.1.86). Catalysed by ketol-acid reductoisomerase: ilvC.
(9) (R)-2,3-Dihydroxy-3-methylpentanoate => (S)-3-Methyl-2-oxopentanoic acid. (R)-2,3-Dihydroxy-3-methylpentanoate <=> (S)-3-Methyl-2-oxopentanoic acid + H2O (R05070, EC 4.2.1.9). Catalysed by dihydroxy-acid dehydratase: ilvD.
(10) (S)-3-Methyl-2-oxopentanoic acid <=> L-Isoleucine. L-Isoleucine + 2-Oxoglutarate <=> (S)-3-Methyl-2-oxopentanoic acid + L-Glutamate (R02199, EC 2.6.1.42). Catalysed by branched-chain amino acid aminotransferase: P8S53_12870, P8S53_13195.

Reaction sequence 2:
(1) L-Aspartate => 4-Phospho-L-aspartate. ATP + L-Aspartate <=> ADP + 4-Phospho-L-aspartate (R00480, EC 2.7.2.4). Catalysed by aspartate kinase: P8S53_06705, P8S53_08955.
(2) 4-Phospho-L-aspartate => L-Aspartate 4-semialdehyde. L-Aspartate 4-semialdehyde + Orthophosphate + NADP+ <=> 4-Phospho-L-aspartate + NADPH + H+ (R02291, EC 1.2.1.11). Catalysed by aspartate-semialdehyde dehydrogenase: P8S53_13030.
(3) L-Aspartate 4-semialdehyde => (2S,4S)-4-Hydroxy-2,3,4,5-tetrahydrodipicolinate. L-Aspartate 4-semialdehyde + Pyruvate <=> (2S,4S)-4-Hydroxy-2,3,4,5-tetrahydrodipicolinate + H2O (R10147, EC 4.3.3.7). Catalysed by 4-hydroxy-tetrahydrodipicolinate synthase: dapA (P8S53_03190), P8S53_16750, P8S53_17805, P8S53_18050, P8S53_19845.
(4) (2S,4S)-4-Hydroxy-2,3,4,5-tetrahydrodipicolinate => 2,3,4,5-Tetrahydrodipicolinate. 2,3,4,5-Tetrahydrodipicolinate + NAD+ + H2O <=> (2S,4S)-4-Hydroxy-2,3,4,5-tetrahydrodipicolinate + NADH + H+ (R04198, EC 1.17.1.8). Catalysed by 4-hydroxy-tetrahydrodipicolinate reductase: dapB (P8S53_14970). Alternatively: 2,3,4,5-Tetrahydrodipicolinate + NADP+ + H2O <=> (2S,4S)-4-Hydroxy-2,3,4,5-tetrahydrodipicolinate + NADPH + H+ (R04199, EC 1.17.1.8). Catalysed by 4-hydroxy-tetrahydrodipicolinate reductase: dapB.
(5) 2,3,4,5-Tetrahydrodipicolinate => N-Succinyl-2-L-amino-6-oxoheptanedioate. Succinyl-CoA + 2,3,4,5-Tetrahydrodipicolinate + H2O <=> CoA + N-Succinyl-2-L-amino-6-oxoheptanedioate (R04365, EC 2.3.1.117). Catalysed by 2,3,4,5-tetrahydropyridine-2,6-dicarboxylate N-succinyltransferase: dapD (P8S53_00220).
(6) N-Succinyl-2-L-amino-6-oxoheptanedioate => N-Succinyl-LL-2,6-diaminoheptanedioate. N-Succinyl-LL-2,6-diaminoheptanedioate + 2-Oxoglutarate <=> N-Succinyl-2-L-amino-6-oxoheptanedioate + L-Glutamate (R04475, EC 2.6.1.17). Catalysed by acetylornithine/N-succinyldiaminopimelate aminotransferase: P8S53_15075.
(7) N-Succinyl-LL-2,6-diaminoheptanedioate => LL-2,6-Diaminoheptanedioate. N-Succinyl-LL-2,6-diaminoheptanedioate + H2O <=> Succinate + LL-2,6-Diaminoheptanedioate (R02734, EC 3.5.1.18). Catalysed by succinyl-diaminopimelate desuccinylase: dapE (P8S53_08970).
(8) LL-2,6-Diaminoheptanedioate <=> meso-2,6-Diaminoheptanedioate (R02735, EC 5.1.1.7). Catalysed by diaminopimelate epimerase: dapF (P8S53_02290).
(9) meso-2,6-Diaminoheptanedioate => L-Lysine. meso-2,6-Diaminoheptanedioate <=> L-Lysine + CO2 (R00451, EC 4.1.1.20). Catalysed by diaminopimelate decarboxylase: lysA (P8S53_02860).

Reaction sequence 3:
(1) 5-Phospho-alpha-D-ribose 1-diphosphate => 1-(5-Phospho-D-ribosyl)-ATP. 1-(5-Phospho-D-ribosyl)-ATP + Diphosphate <=> ATP + 5-Phospho-alpha-D-ribose 1-diphosphate (R01071, EC 2.4.2.17). Catalysed by ATP phosphoribosyltransferase: hisG (P8S53_09480); ATP phosphoribosyltransferase regulatory subunit: P8S53_09475.
(2) 1-(5-Phospho-D-ribosyl)-ATP => Phosphoribosyl-AMP. 1-(5-Phospho-D-ribosyl)-ATP + H2O <=> Phosphoribosyl-AMP + Diphosphate (R04035, EC 3.6.1.31). Catalysed by phosphoribosyl-ATP pyrophosphohydrolase: hisE (P8S53_02055), P8S53_13395.
(3) Phosphoribosyl-AMP => 5-(5-Phospho-D-ribosylaminoformimino)-1-(5-phosphoribosyl)-imidazole-4-carboxamide. Phosphoribosyl-AMP + H2O <=> 5-(5-Phospho-D-ribosylaminoformimino)-1-(5-phosphoribosyl)-imidazole-4-carboxamide (R04037, EC 3.5.4.19). Catalysed by phosphoribosyl-AMP cyclohydrolase: hisI (P8S53_09365).
(4) 5-(5-Phospho-D-ribosylaminoformimino)-1-(5-phosphoribosyl)-imidazole-4-carboxamide <=> N-(5'-Phospho-D-1'-ribulosylformimino)-5-amino-1-(5''-phospho-D-ribosyl)-4-imidazolecarboxamide (R04640, EC 5.3.1.16). Catalysed by phosphoribosylformimino-5-aminoimidazole carboxamide ribotide isomerase: hisA (P8S53_11125).
(5) N-(5'-Phospho-D-1'-ribulosylformimino)-5-amino-1-(5''-phospho-D-ribosyl)-4-imidazolecarboxamide => D-erythro-1-(Imidazol-4-yl)glycerol 3-phosphate. N-(5'-Phospho-D-1'-ribulosylformimino)-5-amino-1-(5''-phospho-D-ribosyl)-4-imidazolecarboxamide + L-Glutamine <=> D-erythro-1-(Imidazol-4-yl)glycerol 3-phosphate + 1-(5'-Phosphoribosyl)-5-amino-4-imidazolecarboxamide + L-Glutamate (R04558, EC 4.3.2.10). Catalysed by imidazole glycerol-phosphate synthase subunit HisF: hisF (P8S53_13390); imidazole glycerol-phosphate synthase subunit HisH: hisH (P8S53_10125).
(6) D-erythro-1-(Imidazol-4-yl)glycerol 3-phosphate => 3-(Imidazol-4-yl)-2-oxopropyl phosphate. D-erythro-1-(Imidazol-4-yl)glycerol 3-phosphate <=> 3-(Imidazol-4-yl)-2-oxopropyl phosphate + H2O (R03457, EC 4.2.1.19). Catalysed by imidazoleglycerol-phosphate dehydratase: hisB (P8S53_10120).
(7) 3-(Imidazol-4-yl)-2-oxopropyl phosphate => L-Histidinol phosphate. L-Histidinol phosphate + 2-Oxoglutarate <=> 3-(Imidazol-4-yl)-2-oxopropyl phosphate + L-Glutamate (R03243, EC 2.6.1.9). Catalysed by histidinol-phosphate aminotransferase: hisC (P8S53_04845), P8S53_10855.
(8) L-Histidinol phosphate => L-Histidinol. L-Histidinol phosphate + H2O <=> L-Histidinol + Orthophosphate (R03013, EC 3.1.3.15). Catalysed by histidinol-phosphatase: hisN (P8S53_18410).
(9) L-Histidinol => L-Histidinal. L-Histidinol + NAD+ <=> L-Histidinal + NADH + H+ (R03012, EC 1.1.1.23). Catalysed by histidinol dehydrogenase: hisD (P8S53_10940).
(10) L-Histidinal => L-Histidine. L-Histidinal + H2O + NAD+ <=> L-Histidine + NADH + H+ (R01163, EC 1.1.1.23). Catalysed by histidinol dehydrogenase: hisD.

Reaction sequence 4:
(1) Phosphoenolpyruvate + D-Erythrose 4-phosphate => 2-Dehydro-3-deoxy-D-arabino-heptonate 7-phosphate. Phosphoenolpyruvate + D-Erythrose 4-phosphate + H2O <=> 2-Dehydro-3-deoxy-D-arabino-heptonate 7-phosphate + Orthophosphate (R01826, EC 2.5.1.54). Catalysed by 3-deoxy-7-phosphoheptulonate synthase: P8S53_08045.
(2) 2-Dehydro-3-deoxy-D-arabino-heptonate 7-phosphate => 3-Dehydroquinate. 2-Dehydro-3-deoxy-D-arabino-heptonate 7-phosphate <=> 3-Dehydroquinate + Orthophosphate (R03083, EC 4.2.3.4). Catalysed by 3-dehydroquinate synthase: aroB (P8S53_14750).
(3) 3-Dehydroquinate => 3-Dehydroshikimate. 3-Dehydroquinate <=> 3-Dehydroshikimate + H2O (R03084, EC 4.2.1.10). Catalysed by 3-dehydroquinate dehydratase II: aroQ (P8S53_15685), P8S53_19155.
(4) 3-Dehydroshikimate => Shikimate. Shikimate + NADP+ <=> 3-Dehydroshikimate + NADPH + H+ (R02413, EC 1.1.1.25). Catalysed by shikimate dehydrogenase: P8S53_01695.
(5) Shikimate => Shikimate 3-phosphate. ATP + Shikimate <=> ADP + Shikimate 3-phosphate (R02412, EC 2.7.1.71). Catalysed by shikimate kinase: P8S53_14755.
(6) Shikimate 3-phosphate => 5-O-(1-Carboxyvinyl)-3-phosphoshikimate. Phosphoenolpyruvate + Shikimate 3-phosphate <=> Orthophosphate + 5-O-(1-Carboxyvinyl)-3-phosphoshikimate (R03460, EC 2.5.1.19). Catalysed by 3-phosphoshikimate 1-carboxyvinyltransferase: aroA (P8S53_13320).
(7) 5-O-(1-Carboxyvinyl)-3-phosphoshikimate => Chorismate. 5-O-(1-Carboxyvinyl)-3-phosphoshikimate <=> Chorismate + Orthophosphate (R01714, EC 4.2.3.5). Catalysed by chorismate synthase: aroC (P8S53_15535).

Reaction sequence 5:
(1) Chorismate => Anthranilate. Chorismate + Ammonia <=> Anthranilate + Pyruvate + H2O (R00985, EC 4.1.3.27). Catalysed by anthranilate synthase component I: trpE (P8S53_09530); anthranilate synthase component II: P8S53_13350. Alternatively: Chorismate + L-Glutamine <=> Anthranilate + Pyruvate + L-Glutamate (R00986, EC 4.1.3.27). Catalysed by anthranilate synthase component I: trpE; anthranilate synthase component II: P8S53_13350.
(2) Anthranilate => N-(5-Phospho-D-ribosyl)anthranilate. N-(5-Phospho-D-ribosyl)anthranilate + Diphosphate <=> Anthranilate + 5-Phospho-alpha-D-ribose 1-diphosphate (R01073, EC 2.4.2.18). Catalysed by anthranilate phosphoribosyltransferase: trpD (P8S53_13355).
(3) N-(5-Phospho-D-ribosyl)anthranilate <=> 1-(2-Carboxyphenylamino)-1-deoxy-D-ribulose 5-phosphate (R03509, EC 5.3.1.24). Catalysed by phosphoribosylanthranilate isomerase: P8S53_07910.
(4) 1-(2-Carboxyphenylamino)-1-deoxy-D-ribulose 5-phosphate => Indoleglycerol phosphate. 1-(2-Carboxyphenylamino)-1-deoxy-D-ribulose 5-phosphate <=> Indoleglycerol phosphate + CO2 + H2O (R03508, EC 4.1.1.48). Catalysed by indole-3-glycerol phosphate synthase: trpC (P8S53_13360).
(5) Indoleglycerol phosphate => L-Tryptophan. L-Serine + Indoleglycerol phosphate <=> L-Tryptophan + D-Glyceraldehyde 3-phosphate + H2O (R02722, EC 4.2.1.20). Catalysed by tryptophan synthase alpha chain: trpA (P8S53_13565); tryptophan synthase beta chain: trpB (P8S53_09340).

Reaction sequence 6:
(1) L-Glutamate => N-Acetyl-L-glutamate. Acetyl-CoA + L-Glutamate <=> CoA + N-Acetyl-L-glutamate (R00259, EC 2.3.1.1). Catalysed by glutamate N-acetyltransferase / amino-acid N-acetyltransferase: argJ (P8S53_01380).
(2) N-Acetyl-L-glutamate => N-Acetyl-L-glutamate 5-phosphate. ATP + N-Acetyl-L-glutamate <=> ADP + N-Acetyl-L-glutamate 5-phosphate (R02649, EC 2.7.2.8). Catalysed by acetylglutamate kinase: argB (P8S53_05910).
(3) N-Acetyl-L-glutamate 5-phosphate => N-Acetyl-L-glutamate 5-semialdehyde. N-Acetyl-L-glutamate 5-semialdehyde + Orthophosphate + NADP+ <=> N-Acetyl-L-glutamate 5-phosphate + NADPH + H+ (R03443, EC 1.2.1.38). Catalysed by N-acetyl-gamma-glutamyl-phosphate reductase: argC (P8S53_06850).
(4) N-Acetyl-L-glutamate 5-semialdehyde => N-Acetylornithine. N-Acetylornithine + 2-Oxoglutarate <=> N-Acetyl-L-glutamate 5-semialdehyde + L-Glutamate (R02283, EC 2.6.1.11). Catalysed by acetylornithine/N-succinyldiaminopimelate aminotransferase: P8S53_15075.
(5) N-Acetylornithine => L-Ornithine. N-Acetylornithine + H2O <=> Acetate + L-Ornithine (R00669, EC 3.5.1.16). Catalysed by acetylornithine deacetylase: argE (P8S53_04350), argE (P8S53_05810), argE (P8S53_19210). Alternatively: N-Acetylornithine + L-Glutamate <=> L-Ornithine + N-Acetyl-L-glutamate (R02282, EC 2.3.1.35). Catalysed by glutamate N-acetyltransferase / amino-acid N-acetyltransferase: argJ.

Reaction sequence 7:
(1) Glycerone phosphate <=> D-Glyceraldehyde 3-phosphate. D-Glyceraldehyde 3-phosphate <=> Glycerone phosphate (R01015, EC 5.3.1.1). Catalysed by triosephosphate isomerase (TIM): tpiA (P8S53_12695).
(2) D-Glyceraldehyde 3-phosphate <=> 3-Phospho-D-glyceroyl phosphate. D-Glyceraldehyde 3-phosphate + Orthophosphate + NAD+ <=> 3-Phospho-D-glyceroyl phosphate + NADH + H+ (R01061, EC 1.2.1.12). Catalysed by glyceraldehyde 3-phosphate dehydrogenase (phosphorylating): P8S53_08555, gap (P8S53_14405), gap (P8S53_14415).
(3) 3-Phospho-D-glyceroyl phosphate <=> 3-Phospho-D-glycerate. ATP + 3-Phospho-D-glycerate <=> ADP + 3-Phospho-D-glyceroyl phosphate (R01512, EC 2.7.2.3). Catalysed by phosphoglycerate kinase: P8S53_11070.
(4) 3-Phospho-D-glycerate <=> 2-Phospho-D-glycerate. 2-Phospho-D-glycerate <=> 3-Phospho-D-glycerate (R01518, EC 5.4.2.12). Catalysed by 2,3-bisphosphoglycerate-independent phosphoglycerate mutase: gpmI (P8S53_06670).
(5) 2-Phospho-D-glycerate <=> Phosphoenolpyruvate. 2-Phospho-D-glycerate <=> Phosphoenolpyruvate + H2O (R00658, EC 4.2.1.11). Catalysed by enolase 1/2/3: eno (P8S53_03295).
(6) Phosphoenolpyruvate => Pyruvate. ATP + Pyruvate <=> ADP + Phosphoenolpyruvate (R00200, EC 2.7.1.40). Catalysed by pyruvate kinase: pyk (P8S53_01340).

Reaction sequence 8:
(1) D-Fructose 6-phosphate + D-Glyceraldehyde 3-phosphate <=> D-Erythrose 4-phosphate + D-Xylulose 5-phosphate (R01067, EC 2.2.1.1). Catalysed by transketolase: tkt (P8S53_07830), tkt (P8S53_18470).
(2) D-Erythrose 4-phosphate + D-Fructose 6-phosphate <=> Sedoheptulose 7-phosphate + D-Glyceraldehyde 3-phosphate. Sedoheptulose 7-phosphate + D-Glyceraldehyde 3-phosphate <=> D-Erythrose 4-phosphate + D-Fructose 6-phosphate (R08575, EC 2.2.1.2). Catalysed by transaldolase: fsa (P8S53_00880).
(3) Sedoheptulose 7-phosphate + D-Glyceraldehyde 3-phosphate <=> D-Ribose 5-phosphate + D-Xylulose 5-phosphate (R01641, EC 2.2.1.1). Catalysed by transketolase: tkt.
(4) D-Xylulose 5-phosphate <=> D-Ribulose 5-phosphate. D-Ribulose 5-phosphate <=> D-Xylulose 5-phosphate (R01529, EC 5.1.3.1). Catalysed by ribulose-phosphate 3-epimerase: rpe (P8S53_14380).
(5) D-Ribulose 5-phosphate <=> D-Ribose 5-phosphate. D-Ribose 5-phosphate <=> D-Ribulose 5-phosphate (R01056, EC 5.3.1.6). Catalysed by ribose 5-phosphate isomerase A: rpiA (P8S53_12790); ribose 5-phosphate isomerase B: rpiB (P8S53_16995).

Reaction sequence 9:
(1) 3-Phospho-D-glycerate <=> 3-Phosphonooxypyruvate. 3-Phospho-D-glycerate + NAD+ <=> 3-Phosphonooxypyruvate + NADH + H+ (R01513, EC 1.1.1.95). Catalysed by D-3-phosphoglycerate dehydrogenase / 2-oxoglutarate reductase: serA (P8S53_02145), P8S53_18045.
(2) 3-Phosphonooxypyruvate <=> O-Phospho-L-serine. O-Phospho-L-serine + 2-Oxoglutarate <=> 3-Phosphonooxypyruvate + L-Glutamate (R04173, EC 2.6.1.52). Catalysed by phosphoserine aminotransferase: P8S53_02140.
(3) O-Phospho-L-serine => L-Serine. O-Phospho-L-serine + H2O <=> L-Serine + Orthophosphate (R00582, EC 3.1.3.3). Catalysed by phosphoserine phosphatase: serB (P8S53_02135).

Reaction sequence 10:
(1) Chorismate <=> Prephenate (R01715, EC 5.4.99.5). Catalysed by chorismate mutase: P8S53_02430.
(2) Prephenate => Phenylpyruvate. Prephenate <=> Phenylpyruvate + H2O + CO2 (R01373, EC 4.2.1.51). Catalysed by prephenate dehydratase: P8S53_03435.
(3) Phenylpyruvate => L-Phenylalanine. L-Phenylalanine + 2-Oxoglutarate <=> Phenylpyruvate + L-Glutamate (R00694, EC 2.6.1.1, 2.6.1.57, 2.6.1.9). Catalysed by aspartate aminotransferase: P8S53_11045; histidinol-phosphate aminotransferase: hisC, P8S53_10855; aromatic-amino-acid transaminase: P8S53_03975.

Reaction sequence 11:
(1) Chorismate => Prephenate. Reaction R01715 (P8S53_02430), as in step 1 of reaction sequence 10.
(2) Prephenate => L-Arogenate. Oxaloacetate + L-Arogenate <=> L-Aspartate + Prephenate (R01731, EC 2.6.1.57). Catalysed by aromatic-amino-acid transaminase: P8S53_03975.
(3) L-Arogenate => L-Tyrosine. L-Arogenate + NAD+ <=> L-Tyrosine + CO2 + NADH + H+ (R00732, EC 1.3.1.43). Catalysed by cyclohexadieny/prephenate dehydrogenase: P8S53_04850.

Reaction sequence 12:
(1) Oxaloacetate + Acetyl-CoA => Citrate. Citrate + CoA <=> Acetyl-CoA + H2O + Oxaloacetate (R00351, EC 2.3.3.1). Catalysed by citrate synthase: P8S53_06805.
(2) Citrate => Isocitrate. Citrate <=> cis-Aconitate + H2O (R01325, EC 4.2.1.3). Catalysed by aconitate hydratase: acnA (P8S53_08010). Then: Isocitrate <=> cis-Aconitate + H2O (R01900, EC 4.2.1.3). Catalysed by aconitate hydratase: acnA. Alternatively: Citrate <=> Isocitrate (R01324, EC 4.2.1.3). Catalysed by aconitate hydratase: acnA.
(3) Isocitrate => 2-Oxoglutarate. Isocitrate + NADP+ <=> Oxalosuccinate + NADPH + H+ (R01899, EC 1.1.1.42). Catalysed by isocitrate dehydrogenase: P8S53_14300. Then: Oxalosuccinate <=> 2-Oxoglutarate + CO2 (R00268, EC 1.1.1.42). Catalysed by isocitrate dehydrogenase: P8S53_14300. Alternatively: Isocitrate + NADP+ <=> 2-Oxoglutarate + CO2 + NADPH + H+ (R00267, EC 1.1.1.42). Catalysed by isocitrate dehydrogenase: P8S53_14300.

Reaction sequence 13:
(1) L-Glutamate => L-Glutamyl 5-phosphate. ATP + L-Glutamate <=> ADP + L-Glutamyl 5-phosphate (R00239, EC 2.7.2.11). Catalysed by glutamate 5-kinase: proB (P8S53_09935).
(2) L-Glutamyl 5-phosphate => L-Glutamate 5-semialdehyde. L-Glutamate 5-semialdehyde + Orthophosphate + NADP+ <=> L-Glutamyl 5-phosphate + NADPH + H+ (R03313, EC 1.2.1.41). Catalysed by glutamate-5-semialdehyde dehydrogenase: P8S53_09940.
(3) L-Glutamate 5-semialdehyde => (S)-1-Pyrroline-5-carboxylate. L-Glutamate 5-semialdehyde <=> (S)-1-Pyrroline-5-carboxylate + H2O (R03314). Non-enzymatic.
(4) (S)-1-Pyrroline-5-carboxylate => L-Proline. L-Proline + NADP+ <=> (S)-1-Pyrroline-5-carboxylate + NADPH + H+ (R01251, EC 1.5.1.2). Catalysed by pyrroline-5-carboxylate reductase: proC (P8S53_11870).

Reaction sequence 14:
(1) Carbamoyl phosphate + L-Ornithine => L-Citrulline. Carbamoyl phosphate + L-Ornithine <=> Orthophosphate + L-Citrulline (R01398, EC 2.1.3.3). Catalysed by ornithine carbamoyltransferase: argF (P8S53_15070).
(2) L-Citrulline + L-Aspartate => N-(L-Arginino)succinate. ATP + L-Citrulline + L-Aspartate <=> AMP + Diphosphate + N-(L-Arginino)succinate (R01954, EC 6.3.4.5). Catalysed by argininosuccinate synthase: P8S53_06665.
(3) N-(L-Arginino)succinate => L-Arginine + Fumarate. N-(L-Arginino)succinate <=> Fumarate + L-Arginine (R01086, EC 4.3.2.1). Catalysed by argininosuccinate lyase: argH (P8S53_02845), argH (P8S53_19450).

Reaction sequence 15 (genes listed for only part of it):
(1) L-Aspartate => 4-Phospho-L-aspartate. Reaction R00480 (P8S53_06705, P8S53_08955), as in step 1 of reaction sequence 2.
(2) 4-Phospho-L-aspartate => L-Aspartate 4-semialdehyde. Reaction R02291 (P8S53_13030), as in step 2 of reaction sequence 2.
(3) L-Aspartate 4-semialdehyde => L-Homoserine. L-Homoserine + NAD+ <=> L-Aspartate 4-semialdehyde + NADH + H+ (R01773, EC 1.1.1.3). Catalysed by homoserine dehydrogenase: P8S53_04360. Alternatively: L-Homoserine + NADP+ <=> L-Aspartate 4-semialdehyde + NADPH + H+ (R01775, EC 1.1.1.3). Catalysed by homoserine dehydrogenase: P8S53_04360.
(4) L-Homoserine => O-Succinyl-L-homoserine. Succinyl-CoA + L-Homoserine <=> CoA + O-Succinyl-L-homoserine (R01777, EC 2.3.1.46). Catalysed by homoserine O-succinyltransferase/O-acetyltransferase: metA (P8S53_14350).
(5) O-Succinyl-L-homoserine => L-Cystathionine. Reaction R03260. No gene is listed for this step.
(6) From the product of step 3: L-Homoserine => O-Phospho-L-homoserine. Reaction R01771. No gene is listed for this step.
(7) O-Phospho-L-homoserine => L-Cystathionine. Reaction R13363. No gene is listed for this step.
(8) L-Cystathionine => L-Homocysteine. L-Cystathionine + H2O <=> L-Homocysteine + Ammonia + Pyruvate (R01286, EC 4.4.1.13). Catalysed by cysteine-S-conjugate beta-lyase: P8S53_05010; cysteine-S-conjugate beta-lyase: P8S53_01490.
(9) L-Homocysteine => L-Methionine. 5-Methyltetrahydrofolate + L-Homocysteine <=> Tetrahydrofolate + L-Methionine (R00946, EC 2.1.1.13). Catalysed by 5-methyltetrahydrofolate--homocysteine methyltransferase: bmt (P8S53_03355), P8S53_07875.

Reaction sequence 16:
(1) Chorismate => Prephenate. Reaction R01715 (P8S53_02430), as in step 1 of reaction sequence 10.
(2) Prephenate => 3-(4-Hydroxyphenyl)pyruvate. Prephenate + NAD+ <=> 3-(4-Hydroxyphenyl)pyruvate + CO2 + NADH + H+ (R01728, EC 1.3.1.12). Catalysed by cyclohexadieny/prephenate dehydrogenase: P8S53_04850.
(3) 3-(4-Hydroxyphenyl)pyruvate => L-Tyrosine. L-Tyrosine + 2-Oxoglutarate <=> 3-(4-Hydroxyphenyl)pyruvate + L-Glutamate (R00734, EC 2.6.1.1, 2.6.1.57, 2.6.1.9). Catalysed by aspartate aminotransferase: P8S53_11045; histidinol-phosphate aminotransferase: hisC, P8S53_10855; aromatic-amino-acid transaminase: P8S53_03975.

Reaction sequence 17 (genes listed for only part of it):
(1) Pyruvate => (R)-2-Methylmalate. Reaction R07399. No gene is listed for this step.
(2) (R)-2-Methylmalate => 2-Methylmaleate. (R)-2-Methylmalate <=> 2-Methylmaleate + H2O (R03896, EC 4.2.1.35). Catalysed by 3-isopropylmalate/(R)-2-methylmalate dehydratase large subunit: leuC (P8S53_01930); 3-isopropylmalate/(R)-2-methylmalate dehydratase small subunit: leuD (P8S53_01940).
(3) 2-Methylmaleate => D-erythro-3-Methylmalate. 2-Methylmaleate + H2O <=> D-erythro-3-Methylmalate (R03898, EC 4.2.1.35). Catalysed by 3-isopropylmalate/(R)-2-methylmalate dehydratase large subunit: leuC; 3-isopropylmalate/(R)-2-methylmalate dehydratase small subunit: leuD.
(4) D-erythro-3-Methylmalate => 2-Oxobutanoate. 2-Oxobutanoate + CO2 + NADH + H+ <=> D-erythro-3-Methylmalate + NAD+ (R00994, EC 1.1.1.85). Catalysed by 3-isopropylmalate dehydrogenase: leuB (P8S53_09245).

Reaction sequence 18 (genes listed for only part of it):
(1) D-Ribulose 5-phosphate + Formaldehyde <=> D-arabino-Hex-3-ulose 6-phosphate. Reaction R05338. No gene is listed for this step.
(2) D-arabino-Hex-3-ulose 6-phosphate <=> D-Fructose 6-phosphate. Reaction R05339. No gene is listed for this step.
(3) D-Fructose 6-phosphate <=> D-Fructose 1,6-bisphosphate. ATP + D-Fructose 6-phosphate <=> ADP + D-Fructose 1,6-bisphosphate (R00756, EC 2.7.1.11). Catalysed by 6-phosphofructokinase 2: P8S53_12060.
(4) D-Fructose 1,6-bisphosphate <=> D-Glyceraldehyde 3-phosphate. D-Fructose 1,6-bisphosphate <=> Glycerone phosphate + D-Glyceraldehyde 3-phosphate (R01068, EC 4.1.2.13). Catalysed by fructose-bisphosphate aldolase, class II: fba (P8S53_18460); fructose-bisphosphate aldolase, class I: P8S53_09965.

Further reactions:
  N-Acetyl-L-citrulline => L-Citrulline. N-Acetyl-L-citrulline + H2O <=> Acetate + L-Citrulline (R09107, EC 3.5.1.16). Catalysed by acetylornithine deacetylase: argE.
  L-Threonine => 2-Oxobutanoate. L-Threonine <=> 2-Oxobutanoate + Ammonia (R00996, EC 4.3.1.19). Catalysed by threonine dehydratase: ilvA (P8S53_06655), P8S53_10925.
  L-Methionine => S-Adenosyl-L-methionine. Orthophosphate + Diphosphate + S-Adenosyl-L-methionine <=> ATP + L-Methionine + H2O (R00177, EC 2.5.1.6). Catalysed by S-adenosylmethionine synthetase: metK (P8S53_15045), metK (P8S53_19735).
  S-Adenosyl-L-homocysteine => S-Ribosyl-L-homocysteine. S-Adenosyl-L-homocysteine + H2O <=> S-Ribosyl-L-homocysteine + Adenine (R00194, EC 3.2.2.9). Catalysed by adenosylhomocysteine nucleosidase: P8S53_10970.
  L-Arginine => L-Ornithine + Urea. L-Arginine + H2O <=> L-Ornithine + Urea (R00551, EC 3.5.3.1). Catalysed by arginase: P8S53_16170.
  O-Phospho-L-homoserine => L-Threonine. O-Phospho-L-homoserine + H2O <=> L-Threonine + Orthophosphate (R01466, EC 4.2.3.1). Catalysed by threonine synthase: thrC (P8S53_01205).
  L-Arogenate => L-Phenylalanine. L-Arogenate <=> L-Phenylalanine + H2O + CO2 (R00691, EC 4.2.1.51). Catalysed by prephenate dehydratase: P8S53_03435.
  L-Serine => O-Acetyl-L-serine. L-Serine + Acetyl-CoA <=> O-Acetyl-L-serine + CoA (R00586, EC 2.3.1.30). Catalysed by serine O-acetyltransferase: cysE (P8S53_11905).
  D-Ribose 5-phosphate => 5-Phospho-alpha-D-ribose 1-diphosphate. ATP + D-Ribose 5-phosphate <=> AMP + 5-Phospho-alpha-D-ribose 1-diphosphate (R01049, EC 2.7.6.1). Catalysed by ribose-phosphate pyrophosphokinase: P8S53_15300.
  N6-(L-1,3-Dicarboxypropyl)-L-lysine => L-Lysine. N6-(L-1,3-Dicarboxypropyl)-L-lysine + NAD+ + H2O <=> L-Lysine + 2-Oxoglutarate + NADH + H+ (R00715, EC 1.5.1.7). Catalysed by saccharopine dehydrogenase (NAD+, L-lysine forming): P8S53_01660.
  L-Aspartate 4-semialdehyde => L-2,4-Diaminobutanoate. L-Glutamate + L-Aspartate 4-semialdehyde <=> 2-Oxoglutarate + L-2,4-Diaminobutanoate (R06977, EC 2.6.1.76). Catalysed by diaminobutyrate-2-oxoglutarate transaminase: ectB (P8S53_08945).
  Pyruvate => Oxaloacetate. ATP + Pyruvate + HCO3- <=> ADP + Orthophosphate + Oxaloacetate (R00344, EC 6.4.1.1). Catalysed by pyruvate carboxylase: P8S53_13560.
  3-Methyl-2-oxobutanoic acid => alpha-Isopropylmalate. alpha-Isopropylmalate + CoA <=> Acetyl-CoA + 3-Methyl-2-oxobutanoic acid + H2O (R01213, EC 2.3.3.13). Catalysed by 2-isopropylmalate synthase: cimA (P8S53_07940), P8S53_09865.
  alpha-Isopropylmalate => (2R,3S)-3-Isopropylmalate. (2R,3S)-3-Isopropylmalate <=> alpha-Isopropylmalate (R10170, EC 4.2.1.33). Catalysed by 3-isopropylmalate/(R)-2-methylmalate dehydratase large subunit: leuC; 3-isopropylmalate/(R)-2-methylmalate dehydratase small subunit: leuD.
  (2R,3S)-3-Isopropylmalate => 4-Methyl-2-oxopentanoate. (2R,3S)-3-Isopropylmalate + NAD+ <=> 4-Methyl-2-oxopentanoate + CO2 + NADH + H+ (R10052, EC 1.1.1.85). Catalysed by 3-isopropylmalate dehydrogenase: leuB.
  L-Aspartate <=> Oxaloacetate. L-Aspartate + 2-Oxoglutarate <=> Oxaloacetate + L-Glutamate (R00355, EC 2.6.1.1). Catalysed by aspartate aminotransferase: P8S53_11045.
  L-Glutamate => L-Glutamine. ATP + L-Glutamate + Ammonia <=> ADP + Orthophosphate + L-Glutamine (R00253, EC 6.3.1.2). Catalysed by glutamine synthetase: glnT (P8S53_06965), P8S53_12120, P8S53_12905, P8S53_12915, glnA (P8S53_13325).
  L-Glutamine => L-Glutamate. 2 L-Glutamate + NADP+ <=> L-Glutamine + 2-Oxoglutarate + NADPH + H+ (R00114, EC 1.4.1.13). Catalysed by glutamate synthase (NADPH) large chain: gltB (P8S53_06070); glutamate synthase (NADPH) small chain: P8S53_06065.
  L-Threonine <=> Glycine. L-Threonine <=> Glycine + Acetaldehyde (R00751, EC 4.1.2.48). Catalysed by threonine aldolase: P8S53_10245.
  Glycine <=> L-Serine. 5,10-Methylenetetrahydrofolate + Glycine + H2O <=> Tetrahydrofolate + L-Serine (R00945, EC 2.1.2.1). Catalysed by glycine hydroxymethyltransferase: glyA (P8S53_07820).
  L-Serine => Pyruvate. L-Serine <=> Pyruvate + Ammonia (R00220, EC 4.3.1.17, 4.3.1.19). Catalysed by L-serine dehydratase: P8S53_12800; threonine dehydratase: ilvA, P8S53_10925.
  (S)-1-Pyrroline-5-carboxylate => L-Proline. L-Proline + NAD+ <=> (S)-1-Pyrroline-5-carboxylate + NADH + H+ (R01248, EC 1.5.1.2). Catalysed by pyrroline-5-carboxylate reductase: proC.
  L-Histidinol => L-Histidine. L-Histidinol + 2 NAD+ + H2O <=> L-Histidine + 2 NADH + 2 H+ (R01158, EC 1.1.1.23). Catalysed by histidinol dehydrogenase: hisD.
  L-Leucine <=> 4-Methyl-2-oxopentanoate. L-Leucine + 2-Oxoglutarate <=> 4-Methyl-2-oxopentanoate + L-Glutamate (R01090, EC 2.6.1.42). Catalysed by branched-chain amino acid aminotransferase: P8S53_12870, P8S53_13195.

The pathway described above: Biosynthesis of amino acids - Roseinatronobacter sp. S2
KEGG pathway pbae01230
Class: Pathway map

Modules complete in this genome:
  Valine/isoleucine biosynthesis, pyruvate => valine / 2-oxobutanoate => isoleucine (M00019)
  Serine biosynthesis, glycerate-3P => serine (M00020)
  Cysteine biosynthesis, serine => cysteine (M00021)
  Shikimate pathway, phosphoenolpyruvate + erythrose-4P => chorismate (M00022)
  Tryptophan biosynthesis, chorismate => tryptophan (M00023)
  Phenylalanine biosynthesis, chorismate => phenylpyruvate => phenylalanine (M00024)
  Histidine biosynthesis, PRPP => histidine (M00026)
  Ornithine biosynthesis, glutamate => ornithine (M00028)
  Ectoine biosynthesis, aspartate => ectoine (M00033)
  Tyrosine biosynthesis, chorismate => arogenate => tyrosine (M00040)
  Citrate cycle, first carbon oxidation, oxaloacetate => 2-oxoglutarate (M00010)
  Glycolysis, core module involving three-carbon compounds (M00002)
  PRPP biosynthesis, ribose-5P => PRPP (M00005)
  Pentose phosphate pathway, non-oxidative phase, fructose-6P => ribose-5P (M00007)
  Proline biosynthesis, glutamate => proline (M00015)
  Lysine biosynthesis, succinyl-DAP pathway, aspartate => lysine (M00016)
  Isoleucine biosynthesis, threonine => 2-oxobutanoate => isoleucine (M00570)
  Leucine biosynthesis, 2-oxoisovalerate => 2-oxoisocaproate (M00432)
  Arginine biosynthesis, ornithine => arginine (M00844)
